Fatty acid metabolism - Blautia wexlerae
KEGG pathway bwx01212
Organism: Blautia wexlerae (Prokaryotes > Bacteria > Clostridia > Blautia)
The steps and any description are KEGG's general ones. This genome's genes are matched to them by orthology.
Class: Pathway map

Fatty acid biosynthesis, elongation (module M00083, complete in this genome)
(1) Acetyl-[acyl-carrier protein] + Malonyl-[acyl-carrier protein] => Acetoacetyl-[acp]. Acetyl-[acyl-carrier protein] + Malonyl-[acyl-carrier protein] <=> Acetoacetyl-[acp] + CO2 + Acyl-carrier protein (R04355, EC 2.3.1.179). Catalysed by 3-oxoacyl-[acyl-carrier-protein] synthase II: fabF (NQ550_14365).
(2) Acetoacetyl-[acp] => (3R)-3-Hydroxybutanoyl-[acyl-carrier protein]. (3R)-3-Hydroxybutanoyl-[acyl-carrier protein] + NADP+ <=> Acetoacetyl-[acp] + NADPH + H+ (R04533, EC 1.1.1.100). Catalysed by 3-oxoacyl-[acyl-carrier protein] reductase: fabG (NQ550_14370).
(3) (3R)-3-Hydroxybutanoyl-[acyl-carrier protein] => But-2-enoyl-[acyl-carrier protein]. (3R)-3-Hydroxybutanoyl-[acyl-carrier protein] <=> But-2-enoyl-[acyl-carrier protein] + H2O (R04428, EC 4.2.1.59). Catalysed by 3-hydroxyacyl-[acyl-carrier-protein] dehydratase: fabZ (NQ550_14355).
(4) But-2-enoyl-[acyl-carrier protein] => Butyryl-[acp]. Butyryl-[acp] + NAD+ <=> But-2-enoyl-[acyl-carrier protein] + NADH + H+ (R04429, EC 1.3.1.9). Catalysed by enoyl-[acyl-carrier protein] reductase / trans-2-enoyl-CoA reductase (NAD+): NQ550_06480.
(5) Butyryl-[acp] + Malonyl-[acyl-carrier protein] => 3-Oxohexanoyl-[acp]. Butyryl-[acp] + Malonyl-[acyl-carrier protein] <=> 3-Oxohexanoyl-[acp] + CO2 + Acyl-carrier protein (R04952, EC 2.3.1.179). Catalysed by 3-oxoacyl-[acyl-carrier-protein] synthase II: fabF.
(6) 3-Oxohexanoyl-[acp] => (3R)-3-Hydroxyhexanoyl-[acyl-carrier protein]. (3R)-3-Hydroxyhexanoyl-[acyl-carrier protein] + NADP+ <=> 3-Oxohexanoyl-[acp] + NADPH + H+ (R04953, EC 1.1.1.100). Catalysed by 3-oxoacyl-[acyl-carrier protein] reductase: fabG.
(7) (3R)-3-Hydroxyhexanoyl-[acyl-carrier protein] => trans-Hex-2-enoyl-[acp]. (3R)-3-Hydroxyhexanoyl-[acyl-carrier protein] <=> trans-Hex-2-enoyl-[acp] + H2O (R04954, EC 4.2.1.59). Catalysed by 3-hydroxyacyl-[acyl-carrier-protein] dehydratase: fabZ.
(8) trans-Hex-2-enoyl-[acp] => Hexanoyl-[acp]. Hexanoyl-[acp] + NAD+ <=> trans-Hex-2-enoyl-[acp] + NADH + H+ (R04955, EC 1.3.1.9). Catalysed by enoyl-[acyl-carrier protein] reductase / trans-2-enoyl-CoA reductase (NAD+): NQ550_06480.
(9) Hexanoyl-[acp] + Malonyl-[acyl-carrier protein] => 3-Oxooctanoyl-[acp]. Hexanoyl-[acp] + Malonyl-[acyl-carrier protein] <=> 3-Oxooctanoyl-[acp] + CO2 + Acyl-carrier protein (R04957, EC 2.3.1.179). Catalysed by 3-oxoacyl-[acyl-carrier-protein] synthase II: fabF.
(10) 3-Oxooctanoyl-[acp] => (3R)-3-Hydroxyoctanoyl-[acyl-carrier protein]. (3R)-3-Hydroxyoctanoyl-[acyl-carrier protein] + NADP+ <=> 3-Oxooctanoyl-[acp] + NADPH + H+ (R04536, EC 1.1.1.100). Catalysed by 3-oxoacyl-[acyl-carrier protein] reductase: fabG.
(11) (3R)-3-Hydroxyoctanoyl-[acyl-carrier protein] => trans-Oct-2-enoyl-[acp]. (3R)-3-Hydroxyoctanoyl-[acyl-carrier protein] <=> trans-Oct-2-enoyl-[acp] + H2O (R04537, EC 4.2.1.59). Catalysed by 3-hydroxyacyl-[acyl-carrier-protein] dehydratase: fabZ.
(12) trans-Oct-2-enoyl-[acp] => Octanoyl-[acp]. Octanoyl-[acp] + NAD+ <=> trans-Oct-2-enoyl-[acp] + NADH + H+ (R04958, EC 1.3.1.9). Catalysed by enoyl-[acyl-carrier protein] reductase / trans-2-enoyl-CoA reductase (NAD+): NQ550_06480.
(13) Octanoyl-[acp] + Malonyl-[acyl-carrier protein] => 3-Oxodecanoyl-[acp]. Octanoyl-[acp] + Malonyl-[acyl-carrier protein] <=> 3-Oxodecanoyl-[acp] + CO2 + Acyl-carrier protein (R04960, EC 2.3.1.179). Catalysed by 3-oxoacyl-[acyl-carrier-protein] synthase II: fabF.
(14) 3-Oxodecanoyl-[acp] => (3R)-3-Hydroxydecanoyl-[acyl-carrier protein]. (3R)-3-Hydroxydecanoyl-[acyl-carrier protein] + NADP+ <=> 3-Oxodecanoyl-[acp] + NADPH (R04534, EC 1.1.1.100). Catalysed by 3-oxoacyl-[acyl-carrier protein] reductase: fabG.
(15) (3R)-3-Hydroxydecanoyl-[acyl-carrier protein] => trans-Dec-2-enoyl-[acp]. (3R)-3-Hydroxydecanoyl-[acyl-carrier protein] <=> trans-Dec-2-enoyl-[acp] + H2O (R04535, EC 4.2.1.59). Catalysed by 3-hydroxyacyl-[acyl-carrier-protein] dehydratase: fabZ.
(16) trans-Dec-2-enoyl-[acp] => Decanoyl-[acp]. Decanoyl-[acp] + NAD+ <=> trans-Dec-2-enoyl-[acp] + NADH + H+ (R04961, EC 1.3.1.9). Catalysed by enoyl-[acyl-carrier protein] reductase / trans-2-enoyl-CoA reductase (NAD+): NQ550_06480.
(17) Decanoyl-[acp] + Malonyl-[acyl-carrier protein] => 3-Oxododecanoyl-[acp]. Decanoyl-[acp] + Malonyl-[acyl-carrier protein] <=> 3-Oxododecanoyl-[acp] + CO2 + Acyl-carrier protein (R04963, EC 2.3.1.179). Catalysed by 3-oxoacyl-[acyl-carrier-protein] synthase II: fabF.
(18) 3-Oxododecanoyl-[acp] => (3R)-3-Hydroxydodecanoyl-[acyl-carrier protein]. (3R)-3-Hydroxydodecanoyl-[acyl-carrier protein] + NADP+ <=> 3-Oxododecanoyl-[acp] + NADPH + H+ (R04964, EC 1.1.1.100). Catalysed by 3-oxoacyl-[acyl-carrier protein] reductase: fabG.
(19) (3R)-3-Hydroxydodecanoyl-[acyl-carrier protein] => trans-Dodec-2-enoyl-[acp]. (3R)-3-Hydroxydodecanoyl-[acyl-carrier protein] <=> trans-Dodec-2-enoyl-[acp] + H2O (R04965, EC 4.2.1.59). Catalysed by 3-hydroxyacyl-[acyl-carrier-protein] dehydratase: fabZ.
(20) trans-Dodec-2-enoyl-[acp] => Dodecanoyl-[acyl-carrier protein]. Dodecanoyl-[acyl-carrier protein] + NAD+ <=> trans-Dodec-2-enoyl-[acp] + NADH + H+ (R04724, EC 1.3.1.9). Catalysed by enoyl-[acyl-carrier protein] reductase / trans-2-enoyl-CoA reductase (NAD+): NQ550_06480.
(21) Dodecanoyl-[acyl-carrier protein] + Malonyl-[acyl-carrier protein] => 3-Oxotetradecanoyl-[acp]. Dodecanoyl-[acyl-carrier protein] + Malonyl-[acyl-carrier protein] <=> 3-Oxotetradecanoyl-[acp] + CO2 + Acyl-carrier protein (R04726, EC 2.3.1.179). Catalysed by 3-oxoacyl-[acyl-carrier-protein] synthase II: fabF.
(22) 3-Oxotetradecanoyl-[acp] => (3R)-3-Hydroxytetradecanoyl-[acyl-carrier protein]. (3R)-3-Hydroxytetradecanoyl-[acyl-carrier protein] + NADP+ <=> 3-Oxotetradecanoyl-[acp] + NADPH + H+ (R04566, EC 1.1.1.100). Catalysed by 3-oxoacyl-[acyl-carrier protein] reductase: fabG.
(23) (3R)-3-Hydroxytetradecanoyl-[acyl-carrier protein] => trans-Tetradec-2-enoyl-[acp]. (3R)-3-Hydroxytetradecanoyl-[acyl-carrier protein] <=> trans-Tetradec-2-enoyl-[acp] + H2O (R04568, EC 4.2.1.59). Catalysed by 3-hydroxyacyl-[acyl-carrier-protein] dehydratase: fabZ.
(24) trans-Tetradec-2-enoyl-[acp] => Tetradecanoyl-[acp]. Tetradecanoyl-[acp] + NAD+ <=> trans-Tetradec-2-enoyl-[acp] + NADH + H+ (R04966, EC 1.3.1.9). Catalysed by enoyl-[acyl-carrier protein] reductase / trans-2-enoyl-CoA reductase (NAD+): NQ550_06480.
(25) Tetradecanoyl-[acp] + Malonyl-[acyl-carrier protein] => 3-Oxohexadecanoyl-[acp]. Tetradecanoyl-[acp] + Malonyl-[acyl-carrier protein] <=> 3-Oxohexadecanoyl-[acp] + CO2 + Acyl-carrier protein (R04968, EC 2.3.1.179). Catalysed by 3-oxoacyl-[acyl-carrier-protein] synthase II: fabF.
(26) 3-Oxohexadecanoyl-[acp] => (3R)-3-Hydroxypalmitoyl-[acyl-carrier protein]. (3R)-3-Hydroxypalmitoyl-[acyl-carrier protein] + NADP+ <=> 3-Oxohexadecanoyl-[acp] + NADPH + H+ (R04543, EC 1.1.1.100). Catalysed by 3-oxoacyl-[acyl-carrier protein] reductase: fabG.
(27) (3R)-3-Hydroxypalmitoyl-[acyl-carrier protein] => trans-Hexadec-2-enoyl-[acp]. (3R)-3-Hydroxypalmitoyl-[acyl-carrier protein] <=> trans-Hexadec-2-enoyl-[acp] + H2O (R04544, EC 4.2.1.59). Catalysed by 3-hydroxyacyl-[acyl-carrier-protein] dehydratase: fabZ.
(28) trans-Hexadec-2-enoyl-[acp] => Hexadecanoyl-[acp]. Hexadecanoyl-[acp] + NAD+ <=> trans-Hexadec-2-enoyl-[acp] + NADH + H+ (R04969, EC 1.3.1.9). Catalysed by enoyl-[acyl-carrier protein] reductase / trans-2-enoyl-CoA reductase (NAD+): NQ550_06480.

Further reactions
  Acetyl-CoA => Malonyl-CoA. ATP + Acetyl-CoA + HCO3- <=> ADP + Orthophosphate + Malonyl-CoA (R00742, EC 6.4.1.2). Catalysed by acetyl-CoA carboxylase, biotin carboxylase subunit: accC (NQ550_06570), accC (NQ550_10200), NQ550_14350; acetyl-CoA carboxylase biotin carboxyl carrier protein: accB (NQ550_06565), NQ550_10195, accB (NQ550_14360).
  Malonyl-CoA => Malonyl-[acyl-carrier protein]. Malonyl-CoA + Acyl-carrier protein <=> CoA + Malonyl-[acyl-carrier protein] (R01626, EC 2.3.1.39). Catalysed by [acyl-carrier-protein] S-malonyltransferase: fabD (NQ550_10290), fabD (NQ550_14375).
  Hexadecanoic acid => Palmitoyl-CoA. ATP + Hexadecanoic acid + CoA <=> AMP + Palmitoyl-CoA + Diphosphate (R01280, EC 6.2.1.3). Catalysed by long-chain-fatty-acid---CoA ligase: NQ550_16045.
  Hexadecanoyl-[acp] => 3-Oxostearoyl-[acp]. Hexadecanoyl-[acp] + Malonyl-[acyl-carrier protein] <=> 3-Oxostearoyl-[acp] + Acyl-carrier protein + CO2 (R07762, EC 2.3.1.179). Catalysed by 3-oxoacyl-[acyl-carrier-protein] synthase II: fabF.
  3-Oxostearoyl-[acp] => (3R)-3-Hydroxyoctadecanoyl-[acyl-carrier protein]. 3-Oxostearoyl-[acp] + NADPH + H+ <=> (3R)-3-Hydroxyoctadecanoyl-[acyl-carrier protein] + NADP+ (R07763, EC 1.1.1.100). Catalysed by 3-oxoacyl-[acyl-carrier protein] reductase: fabG.
  (3R)-3-Hydroxyoctadecanoyl-[acyl-carrier protein] => (2E)-Octadecenoyl-[acp]. (3R)-3-Hydroxyoctadecanoyl-[acyl-carrier protein] <=> (2E)-Octadecenoyl-[acp] + H2O (R07764, EC 2.3.1.-, 4.2.1.-). Catalysed by 3-hydroxyacyl-[acyl-carrier-protein] dehydratase: fabZ.

Modules complete in this genome
  beta-Oxidation, acyl-CoA synthesis (M00086)
  Fatty acid biosynthesis, elongation (M00083)
